Glycine, serine, alanine, and threonine metabolism in an organism or community that the file does not name
Subsystem of Lactobacillus sakei subsp sakei DSM 20017 JCM 1157 (complicatedZ/CGP), a genome-scale metabolic model of an organism or community that the file does not name. It holds 7 reactions and 6 genes.

reaction | equation | compartment | EC | gene rule | PMID
GCCb: glycine cleavage complex | S-Aminomethyldihydrolipoylprotein + 5,6,7,8-Tetrahydrofolate => Dihydrolipolprotein + 5,10-Methylenetetrahydrofolate + Ammonium | cytosol | 2.1.2.10 | LEUCM_RS06580 and unknown gene | -
GCCc: glycine-cleavage complex | Dihydrolipolprotein + NAD+ => H+ + Lipoylprotein + NADH | cytosol | 1.8.1.4 | (LEUCM_RS06580 and unknown gene) or (LEUCM_RS06580 and unknown genes | -
GHMT2r: Glycine Hydroxymethyltransferase, Reversible | L-serine + 5,6,7,8-Tetrahydrofolate <=> Glycine + H2O + 5,10-Methylenetetrahydrofolate | cytosol | 2.1.2.1 | LEUCM_RS06495 | -
GLYAT: glycine C-acetyltransferase | Acetyl-CoA + Glycine <=> L-2-amino-3-oxobutanoic acid + CoA | cytosol | 2.3.1.29 | LEUCM_RS09540 | -
PGCDr: 3-Phospho-D-glycerateNAD+ 2-oxidoreductase | 3-Phospho-D-glycerate + NAD+ <=> 3-phosphonatooxypyruvate(3-) + H+ + NADH | cytosol | 1.1.1.95 | LEUCM_RS07570 | -
THRD: L-threonine dehydrogenase | NAD+ + L-threonine => L-2-amino-3-oxobutanoic acid + H+ + NADH | cytosol | 1.1.1.103 | LEUCM_RS09535 | -
THRD_L: L-Threonine Deaminase | L-threonine => 2-Oxobutanoate + Ammonium | cytosol | 4.3.1.19 | LEUCM_RS09235 | -